The Consensus Genome-Scale Metabolic Model of Kluyveromyces marxianus (LabFisUFV/KmarxianusEthanol): alpha-Linolenic acid metabolism
Organism: Kluyveromyces marxianus
18 reactions and 2 genes.

1. 3-hydroxy-OPC8-CoA[c]<=>H2O[c]+trans-2-enoyl-OPC8-CoA[c], EC 4.2.1.17, 4.2.1.74
   3-hydroxy-OPC8-CoA + 2.90594 prot_W0TJE4 => H2O + trans-2-enoyl-OPC8-CoA  (cytoplasm)
   Genes: FOX2 [KLMA_70426]

2. 3-hydroxy-OPC8-CoA[c]<=>H2O[c]+trans-2-enoyl-OPC8-CoA[c] (reversible), EC 4.2.1.17, 4.2.1.74
   H2O + trans-2-enoyl-OPC8-CoA + 2.72037 prot_W0TJE4 => 3-hydroxy-OPC8-CoA  (cytoplasm)
   Genes: FOX2 [KLMA_70426]

3. 3-hydroxy-OPC8-CoA[c]+NAD[c]<=>3-oxo-OPC8-CoA[c]+H+[c]+NADH[c], EC 1.1.1.35, 1.1.1.211
   NAD + 3-hydroxy-OPC8-CoA + 2.90594 prot_W0TJE4 => H+ + NADH + 3-oxo-OPC8-CoA  (cytoplasm)
   Genes: FOX2 [KLMA_70426]

4. 3-hydroxy-OPC8-CoA[c]+NAD[c]<=>3-oxo-OPC8-CoA[c]+H+[c]+NADH[c] (reversible), EC 1.1.1.35, 1.1.1.211
   H+ + NADH + 3-oxo-OPC8-CoA + 2.44199 prot_W0TJE4 => NAD + 3-hydroxy-OPC8-CoA  (cytoplasm)
   Genes: FOX2 [KLMA_70426]

5. 3-hydroxy-OPC8-CoA[c]+NAD[c]<=>3-oxo-OPC8-CoA[c]+H+[c]+NADH[c], EC 1.1.1.35, 1.1.1.211
   NAD + 3-hydroxy-OPC8-CoA + 0.662785 prot_W0T7P9 => H+ + NADH + 3-oxo-OPC8-CoA  (cytoplasm)
   Genes: KLMA_30357

6. 3-hydroxy-OPC8-CoA[c]+NAD[c]<=>3-oxo-OPC8-CoA[c]+H+[c]+NADH[c] (reversible), EC 1.1.1.35, 1.1.1.211
   H+ + NADH + 3-oxo-OPC8-CoA + 0.415357 prot_W0T7P9 => NAD + 3-hydroxy-OPC8-CoA  (cytoplasm)
   Genes: KLMA_30357

7. 3-hydroxy-OPC6-CoA[c]<=>H2O[c]+trans-2-enoyl-OPC6-CoA[c], EC 4.2.1.17, 4.2.1.74
   3-hydroxy-OPC6-CoA + 2.85712 prot_W0TJE4 => H2O + trans-2-enoyl-OPC6-CoA  (cytoplasm)
   Genes: FOX2 [KLMA_70426]

8. 3-hydroxy-OPC6-CoA[c]<=>H2O[c]+trans-2-enoyl-OPC6-CoA[c] (reversible), EC 4.2.1.17, 4.2.1.74
   H2O + trans-2-enoyl-OPC6-CoA + 2.69614 prot_W0TJE4 => 3-hydroxy-OPC6-CoA  (cytoplasm)
   Genes: FOX2 [KLMA_70426]

9. 3-hydroxy-OPC6-CoA[c]+NAD[c]<=>3-oxo-OPC6-CoA[c]+H+[c]+NADH[c], EC 1.1.1.35, 1.1.1.211
   NAD + 3-hydroxy-OPC6-CoA + 2.85712 prot_W0TJE4 => H+ + NADH + 3-oxo-OPC6-CoA  (cytoplasm)
   Genes: FOX2 [KLMA_70426]

10. 3-hydroxy-OPC6-CoA[c]+NAD[c]<=>3-oxo-OPC6-CoA[c]+H+[c]+NADH[c] (reversible), EC 1.1.1.35, 1.1.1.211
   H+ + NADH + 3-oxo-OPC6-CoA + 2.40305 prot_W0TJE4 => NAD + 3-hydroxy-OPC6-CoA  (cytoplasm)
   Genes: FOX2 [KLMA_70426]

11. 3-hydroxy-OPC6-CoA[c]+NAD[c]<=>3-oxo-OPC6-CoA[c]+H+[c]+NADH[c], EC 1.1.1.35, 1.1.1.211
   NAD + 3-hydroxy-OPC6-CoA + 0.650898 prot_W0T7P9 => H+ + NADH + 3-oxo-OPC6-CoA  (cytoplasm)
   Genes: KLMA_30357

12. 3-hydroxy-OPC6-CoA[c]+NAD[c]<=>3-oxo-OPC6-CoA[c]+H+[c]+NADH[c] (reversible), EC 1.1.1.35, 1.1.1.211
   H+ + NADH + 3-oxo-OPC6-CoA + 0.397255 prot_W0T7P9 => NAD + 3-hydroxy-OPC6-CoA  (cytoplasm)
   Genes: KLMA_30357

13. 3-hydroxy-OPC4-CoA[c]<=>H2O[c]+trans-2-enoyl-OPC4-CoA[c], EC 4.2.1.17, 4.2.1.74
   3-hydroxy-OPC4-CoA + 2.79484 prot_W0TJE4 => H2O + trans-2-enoyl-OPC4-CoA  (cytoplasm)
   Genes: FOX2 [KLMA_70426]

14. 3-hydroxy-OPC4-CoA[c]<=>H2O[c]+trans-2-enoyl-OPC4-CoA[c] (reversible), EC 4.2.1.17, 4.2.1.74
   H2O + trans-2-enoyl-OPC4-CoA + 2.54669 prot_W0TJE4 => 3-hydroxy-OPC4-CoA  (cytoplasm)
   Genes: FOX2 [KLMA_70426]

15. 3-hydroxy-OPC4-CoA[c]+NAD[c]<=>3-oxo-OPC4-CoA[c]+H+[c]+NADH[c], EC 1.1.1.35, 1.1.1.211
   NAD + 3-hydroxy-OPC4-CoA + 2.79484 prot_W0TJE4 => H+ + NADH + 3-oxo-OPC4-CoA  (cytoplasm)
   Genes: FOX2 [KLMA_70426]

16. 3-hydroxy-OPC4-CoA[c]+NAD[c]<=>3-oxo-OPC4-CoA[c]+H+[c]+NADH[c] (reversible), EC 1.1.1.35, 1.1.1.211
   H+ + NADH + 3-oxo-OPC4-CoA + 2.33147 prot_W0TJE4 => NAD + 3-hydroxy-OPC4-CoA  (cytoplasm)
   Genes: FOX2 [KLMA_70426]

17. 3-hydroxy-OPC4-CoA[c]+NAD[c]<=>3-oxo-OPC4-CoA[c]+H+[c]+NADH[c], EC 1.1.1.35, 1.1.1.211
   NAD + 3-hydroxy-OPC4-CoA + 0.628855 prot_W0T7P9 => H+ + NADH + 3-oxo-OPC4-CoA  (cytoplasm)
   Genes: KLMA_30357

18. 3-hydroxy-OPC4-CoA[c]+NAD[c]<=>3-oxo-OPC4-CoA[c]+H+[c]+NADH[c] (reversible), EC 1.1.1.35, 1.1.1.211
   H+ + NADH + 3-oxo-OPC4-CoA + 0.371147 prot_W0T7P9 => NAD + 3-hydroxy-OPC4-CoA  (cytoplasm)
   Genes: KLMA_30357

Genes: FOX2, KLMA_30357